Reactions with no subsystem in Saccharomyces cerevisiae S288C (part 118 of 120)
Subsystem of modelSCE_galactosidase (edkerk/pcSecYeastSpecies), a genome-scale metabolic model of Saccharomyces cerevisiae S288C. It holds 21264 reactions and 874 genes.

reaction | equation | compartment | EC | gene rule | PMID
r_YLR029C_peptide_translation | 822 H2O + 411 ATP + 411 GTP + 15 Ala-tRNA(Ala) + 33 Arg-tRNA(Arg) + 12 Asn-tRNA(Asn) + 6 Asp-tRNA(Asp) + Cys-tRNA(Cys) + 10 Gln-tRNA(Gln) + 8 Glu-tRNA(Glu) + 13 Gly-tRNA(Gly) + 5 His-tRNA(His) + 6 Ile-tRNA(Ile) + 13 Leu-tRNA(Leu) + 22 Lys-tRNA(Lys) + 2 Met-tRNA(Met) + 4 Phe-tRNA(Phe) + 7 Pro-tRNA(Pro) + 6 Ser-tRNA(Ser) + 10 Thr-tRNA(Thr) + 5 Trp-tRNA(Trp) + 12 Tyr-tRNA(Tyr) + 15 Val-tRNA(Val) → 822 H+ + 822 phosphate + 411 ADP + 411 GDP + 15 tRNA(Ala) + 33 tRNA(Arg) + 12 tRNA(Asn) + 6 tRNA(Asp) + tRNA(Cys) + 10 tRNA(Gln) + 8 tRNA(Glu) + 13 tRNA(Gly) + 5 tRNA(His) + 6 tRNA(Ile) + 13 tRNA(Leu) + 22 tRNA(Lys) + 2 tRNA(Met) + 4 tRNA(Phe) + 7 tRNA(Pro) + 6 tRNA(Ser) + 10 tRNA(Thr) + 5 tRNA(Trp) + 12 tRNA(Tyr) + 15 tRNA(Val) + YLR029C_peptide | cytoplasm | - | - | -
r_YLR048W_peptide_translation | 1014 H2O + 507 ATP + 507 GTP + 32 Ala-tRNA(Ala) + 15 Arg-tRNA(Arg) + 12 Asn-tRNA(Asn) + 12 Asp-tRNA(Asp) + Cys-tRNA(Cys) + 8 Gln-tRNA(Gln) + 27 Glu-tRNA(Glu) + 12 Gly-tRNA(Gly) + 5 His-tRNA(His) + 15 Ile-tRNA(Ile) + 20 Leu-tRNA(Leu) + 7 Lys-tRNA(Lys) + 3 Met-tRNA(Met) + 8 Phe-tRNA(Phe) + 16 Pro-tRNA(Pro) + 10 Ser-tRNA(Ser) + 15 Thr-tRNA(Thr) + 5 Trp-tRNA(Trp) + 7 Tyr-tRNA(Tyr) + 23 Val-tRNA(Val) → 1014 H+ + 1014 phosphate + 507 ADP + 507 GDP + 32 tRNA(Ala) + 15 tRNA(Arg) + 12 tRNA(Asn) + 12 tRNA(Asp) + tRNA(Cys) + 8 tRNA(Gln) + 27 tRNA(Glu) + 12 tRNA(Gly) + 5 tRNA(His) + 15 tRNA(Ile) + 20 tRNA(Leu) + 7 tRNA(Lys) + 3 tRNA(Met) + 8 tRNA(Phe) + 16 tRNA(Pro) + 10 tRNA(Ser) + 15 tRNA(Thr) + 5 tRNA(Trp) + 7 tRNA(Tyr) + 23 tRNA(Val) + YLR048W_peptide | cytoplasm | - | - | -
r_YLR059C_peptide_translation | 1082 H2O + 541 ATP + 541 GTP + 17 Ala-tRNA(Ala) + 17 Arg-tRNA(Arg) + 11 Asn-tRNA(Asn) + 14 Asp-tRNA(Asp) + 4 Cys-tRNA(Cys) + 13 Gln-tRNA(Gln) + 20 Glu-tRNA(Glu) + 10 Gly-tRNA(Gly) + 10 His-tRNA(His) + 18 Ile-tRNA(Ile) + 23 Leu-tRNA(Leu) + 15 Lys-tRNA(Lys) + 10 Met-tRNA(Met) + 7 Phe-tRNA(Phe) + 15 Pro-tRNA(Pro) + 22 Ser-tRNA(Ser) + 12 Thr-tRNA(Thr) + 4 Trp-tRNA(Trp) + 10 Tyr-tRNA(Tyr) + 18 Val-tRNA(Val) → 1082 H+ + 1082 phosphate + 541 ADP + 541 GDP + 17 tRNA(Ala) + 17 tRNA(Arg) + 11 tRNA(Asn) + 14 tRNA(Asp) + 4 tRNA(Cys) + 13 tRNA(Gln) + 20 tRNA(Glu) + 10 tRNA(Gly) + 10 tRNA(His) + 18 tRNA(Ile) + 23 tRNA(Leu) + 15 tRNA(Lys) + 10 tRNA(Met) + 7 tRNA(Phe) + 15 tRNA(Pro) + 22 tRNA(Ser) + 12 tRNA(Thr) + 4 tRNA(Trp) + 10 tRNA(Tyr) + 18 tRNA(Val) + YLR059C_peptide | cytoplasm | - | - | -
r_YLR061W_peptide_translation | 490 H2O + 245 ATP + 245 GTP + 8 Ala-tRNA(Ala) + 4 Arg-tRNA(Arg) + 6 Asn-tRNA(Asn) + 7 Asp-tRNA(Asp) + 3 Gln-tRNA(Gln) + 11 Glu-tRNA(Glu) + 6 Gly-tRNA(Gly) + His-tRNA(His) + 4 Ile-tRNA(Ile) + 7 Leu-tRNA(Leu) + 13 Lys-tRNA(Lys) + 2 Met-tRNA(Met) + 5 Phe-tRNA(Phe) + 4 Pro-tRNA(Pro) + 7 Ser-tRNA(Ser) + 13 Thr-tRNA(Thr) + Trp-tRNA(Trp) + 7 Tyr-tRNA(Tyr) + 13 Val-tRNA(Val) → 490 H+ + 490 phosphate + 245 ADP + 245 GDP + 8 tRNA(Ala) + 4 tRNA(Arg) + 6 tRNA(Asn) + 7 tRNA(Asp) + 3 tRNA(Gln) + 11 tRNA(Glu) + 6 tRNA(Gly) + tRNA(His) + 4 tRNA(Ile) + 7 tRNA(Leu) + 13 tRNA(Lys) + 2 tRNA(Met) + 5 tRNA(Phe) + 4 tRNA(Pro) + 7 tRNA(Ser) + 13 tRNA(Thr) + tRNA(Trp) + 7 tRNA(Tyr) + 13 tRNA(Val) + YLR061W_peptide | cytoplasm | - | - | -
r_YLR068W_peptide_translation | 610 H2O + 305 ATP + 305 GTP + 6 Ala-tRNA(Ala) + 17 Arg-tRNA(Arg) + 4 Asn-tRNA(Asn) + 8 Asp-tRNA(Asp) + 10 Gln-tRNA(Gln) + 17 Glu-tRNA(Glu) + 5 Gly-tRNA(Gly) + 8 Ile-tRNA(Ile) + 10 Leu-tRNA(Leu) + 33 Lys-tRNA(Lys) + 4 Met-tRNA(Met) + 2 Phe-tRNA(Phe) + 4 Pro-tRNA(Pro) + 4 Ser-tRNA(Ser) + 11 Thr-tRNA(Thr) + 4 Tyr-tRNA(Tyr) + 5 Val-tRNA(Val) → 610 H+ + 610 phosphate + 305 ADP + 305 GDP + 6 tRNA(Ala) + 17 tRNA(Arg) + 4 tRNA(Asn) + 8 tRNA(Asp) + 10 tRNA(Gln) + 17 tRNA(Glu) + 5 tRNA(Gly) + 8 tRNA(Ile) + 10 tRNA(Leu) + 33 tRNA(Lys) + 4 tRNA(Met) + 2 tRNA(Phe) + 4 tRNA(Pro) + 4 tRNA(Ser) + 11 tRNA(Thr) + 4 tRNA(Tyr) + 5 tRNA(Val) + YLR068W_peptide | cytoplasm | - | - | -
r_YLR074C_peptide_translation | 670 H2O + 335 ATP + 335 GTP + 18 Ala-tRNA(Ala) + 9 Arg-tRNA(Arg) + 8 Asn-tRNA(Asn) + 7 Asp-tRNA(Asp) + 2 Cys-tRNA(Cys) + 6 Gln-tRNA(Gln) + 14 Glu-tRNA(Glu) + 7 Gly-tRNA(Gly) + 5 His-tRNA(His) + 4 Ile-tRNA(Ile) + 17 Leu-tRNA(Leu) + 16 Lys-tRNA(Lys) + 3 Met-tRNA(Met) + Phe-tRNA(Phe) + 6 Pro-tRNA(Pro) + 10 Ser-tRNA(Ser) + 16 Thr-tRNA(Thr) + Trp-tRNA(Trp) + 7 Tyr-tRNA(Tyr) + 10 Val-tRNA(Val) → 670 H+ + 670 phosphate + 335 ADP + 335 GDP + 18 tRNA(Ala) + 9 tRNA(Arg) + 8 tRNA(Asn) + 7 tRNA(Asp) + 2 tRNA(Cys) + 6 tRNA(Gln) + 14 tRNA(Glu) + 7 tRNA(Gly) + 5 tRNA(His) + 4 tRNA(Ile) + 17 tRNA(Leu) + 16 tRNA(Lys) + 3 tRNA(Met) + tRNA(Phe) + 6 tRNA(Pro) + 10 tRNA(Ser) + 16 tRNA(Thr) + tRNA(Trp) + 7 tRNA(Tyr) + 10 tRNA(Val) + YLR074C_peptide | cytoplasm | - | - | -
r_YLR075W_peptide_translation | 890 H2O + 445 ATP + 445 GTP + 20 Ala-tRNA(Ala) + 22 Arg-tRNA(Arg) + 9 Asn-tRNA(Asn) + 11 Asp-tRNA(Asp) + 4 Cys-tRNA(Cys) + 8 Gln-tRNA(Gln) + 12 Glu-tRNA(Glu) + 14 Gly-tRNA(Gly) + 5 His-tRNA(His) + 10 Ile-tRNA(Ile) + 17 Leu-tRNA(Leu) + 22 Lys-tRNA(Lys) + 5 Met-tRNA(Met) + 10 Phe-tRNA(Phe) + 10 Pro-tRNA(Pro) + 12 Ser-tRNA(Ser) + 5 Thr-tRNA(Thr) + 2 Trp-tRNA(Trp) + 9 Tyr-tRNA(Tyr) + 15 Val-tRNA(Val) → 890 H+ + 890 phosphate + 445 ADP + 445 GDP + 20 tRNA(Ala) + 22 tRNA(Arg) + 9 tRNA(Asn) + 11 tRNA(Asp) + 4 tRNA(Cys) + 8 tRNA(Gln) + 12 tRNA(Glu) + 14 tRNA(Gly) + 5 tRNA(His) + 10 tRNA(Ile) + 17 tRNA(Leu) + 22 tRNA(Lys) + 5 tRNA(Met) + 10 tRNA(Phe) + 10 tRNA(Pro) + 12 tRNA(Ser) + 5 tRNA(Thr) + 2 tRNA(Trp) + 9 tRNA(Tyr) + 15 tRNA(Val) + YLR075W_peptide | cytoplasm | - | - | -
r_YLR106C_peptide_translation | 19646 H2O + 9823 ATP + 9823 GTP + 263 Ala-tRNA(Ala) + 195 Arg-tRNA(Arg) + 288 Asn-tRNA(Asn) + 362 Asp-tRNA(Asp) + 39 Cys-tRNA(Cys) + 179 Gln-tRNA(Gln) + 435 Glu-tRNA(Glu) + 210 Gly-tRNA(Gly) + 79 His-tRNA(His) + 343 Ile-tRNA(Ile) + 565 Leu-tRNA(Leu) + 369 Lys-tRNA(Lys) + 97 Met-tRNA(Met) + 226 Phe-tRNA(Phe) + 157 Pro-tRNA(Pro) + 400 Ser-tRNA(Ser) + 263 Thr-tRNA(Thr) + 53 Trp-tRNA(Trp) + 137 Tyr-tRNA(Tyr) + 251 Val-tRNA(Val) → 19646 H+ + 19646 phosphate + 9823 ADP + 9823 GDP + 263 tRNA(Ala) + 195 tRNA(Arg) + 288 tRNA(Asn) + 362 tRNA(Asp) + 39 tRNA(Cys) + 179 tRNA(Gln) + 435 tRNA(Glu) + 210 tRNA(Gly) + 79 tRNA(His) + 343 tRNA(Ile) + 565 tRNA(Leu) + 369 tRNA(Lys) + 97 tRNA(Met) + 226 tRNA(Phe) + 157 tRNA(Pro) + 400 tRNA(Ser) + 263 tRNA(Thr) + 53 tRNA(Trp) + 137 tRNA(Tyr) + 251 tRNA(Val) + YLR106C_peptide | cytoplasm | - | - | -
r_YLR129W_peptide_translation | 3778 H2O + 1889 ATP + 1889 GTP + 53 Ala-tRNA(Ala) + 30 Arg-tRNA(Arg) + 35 Asn-tRNA(Asn) + 68 Asp-tRNA(Asp) + 13 Cys-tRNA(Cys) + 33 Gln-tRNA(Gln) + 68 Glu-tRNA(Glu) + 58 Gly-tRNA(Gly) + 24 His-tRNA(His) + 65 Ile-tRNA(Ile) + 105 Leu-tRNA(Leu) + 85 Lys-tRNA(Lys) + 16 Met-tRNA(Met) + 41 Phe-tRNA(Phe) + 21 Pro-tRNA(Pro) + 79 Ser-tRNA(Ser) + 59 Thr-tRNA(Thr) + 19 Trp-tRNA(Trp) + 22 Tyr-tRNA(Tyr) + 50 Val-tRNA(Val) → 3778 H+ + 3778 phosphate + 1889 ADP + 1889 GDP + 53 tRNA(Ala) + 30 tRNA(Arg) + 35 tRNA(Asn) + 68 tRNA(Asp) + 13 tRNA(Cys) + 33 tRNA(Gln) + 68 tRNA(Glu) + 58 tRNA(Gly) + 24 tRNA(His) + 65 tRNA(Ile) + 105 tRNA(Leu) + 85 tRNA(Lys) + 16 tRNA(Met) + 41 tRNA(Phe) + 21 tRNA(Pro) + 79 tRNA(Ser) + 59 tRNA(Thr) + 19 tRNA(Trp) + 22 tRNA(Tyr) + 50 tRNA(Val) + YLR129W_peptide | cytoplasm | - | - | -
r_YLR167W_peptide_translation | 614 H2O + 307 ATP + 307 GTP + 6 Ala-tRNA(Ala) + 8 Arg-tRNA(Arg) + 5 Asn-tRNA(Asn) + 8 Asp-tRNA(Asp) + 4 Cys-tRNA(Cys) + 6 Gln-tRNA(Gln) + 7 Glu-tRNA(Glu) + 11 Gly-tRNA(Gly) + 5 His-tRNA(His) + 8 Ile-tRNA(Ile) + 14 Leu-tRNA(Leu) + 25 Lys-tRNA(Lys) + 2 Met-tRNA(Met) + 3 Phe-tRNA(Phe) + 4 Pro-tRNA(Pro) + 8 Ser-tRNA(Ser) + 11 Thr-tRNA(Thr) + 6 Tyr-tRNA(Tyr) + 12 Val-tRNA(Val) → 614 H+ + 614 phosphate + 307 ADP + 307 GDP + 6 tRNA(Ala) + 8 tRNA(Arg) + 5 tRNA(Asn) + 8 tRNA(Asp) + 4 tRNA(Cys) + 6 tRNA(Gln) + 7 tRNA(Glu) + 11 tRNA(Gly) + 5 tRNA(His) + 8 tRNA(Ile) + 14 tRNA(Leu) + 25 tRNA(Lys) + 2 tRNA(Met) + 3 tRNA(Phe) + 4 tRNA(Pro) + 8 tRNA(Ser) + 11 tRNA(Thr) + 6 tRNA(Tyr) + 12 tRNA(Val) + YLR167W_peptide | cytoplasm | - | - | -
r_YLR175W_peptide_translation | 1938 H2O + 969 ATP + 969 GTP + 27 Ala-tRNA(Ala) + 27 Arg-tRNA(Arg) + 14 Asn-tRNA(Asn) + 31 Asp-tRNA(Asp) + 9 Cys-tRNA(Cys) + 13 Gln-tRNA(Gln) + 48 Glu-tRNA(Glu) + 29 Gly-tRNA(Gly) + 8 His-tRNA(His) + 23 Ile-tRNA(Ile) + 44 Leu-tRNA(Leu) + 65 Lys-tRNA(Lys) + 11 Met-tRNA(Met) + 5 Phe-tRNA(Phe) + 17 Pro-tRNA(Pro) + 36 Ser-tRNA(Ser) + 22 Thr-tRNA(Thr) + 6 Trp-tRNA(Trp) + 14 Tyr-tRNA(Tyr) + 35 Val-tRNA(Val) → 1938 H+ + 1938 phosphate + 969 ADP + 969 GDP + 27 tRNA(Ala) + 27 tRNA(Arg) + 14 tRNA(Asn) + 31 tRNA(Asp) + 9 tRNA(Cys) + 13 tRNA(Gln) + 48 tRNA(Glu) + 29 tRNA(Gly) + 8 tRNA(His) + 23 tRNA(Ile) + 44 tRNA(Leu) + 65 tRNA(Lys) + 11 tRNA(Met) + 5 tRNA(Phe) + 17 tRNA(Pro) + 36 tRNA(Ser) + 22 tRNA(Thr) + 6 tRNA(Trp) + 14 tRNA(Tyr) + 35 tRNA(Val) + YLR175W_peptide | cytoplasm | - | - | -
r_YLR185W_peptide_translation | 358 H2O + 179 ATP + 179 GTP + 7 Ala-tRNA(Ala) + 11 Arg-tRNA(Arg) + 4 Asn-tRNA(Asn) + 4 Cys-tRNA(Cys) + 2 Gln-tRNA(Gln) + 10 Gly-tRNA(Gly) + 5 His-tRNA(His) + 2 Leu-tRNA(Leu) + 11 Lys-tRNA(Lys) + 3 Met-tRNA(Met) + 4 Phe-tRNA(Phe) + 2 Pro-tRNA(Pro) + 10 Ser-tRNA(Ser) + 8 Thr-tRNA(Thr) + Trp-tRNA(Trp) + 3 Tyr-tRNA(Tyr) + 2 Val-tRNA(Val) → 358 H+ + 358 phosphate + 179 ADP + 179 GDP + 7 tRNA(Ala) + 11 tRNA(Arg) + 4 tRNA(Asn) + 4 tRNA(Cys) + 2 tRNA(Gln) + 10 tRNA(Gly) + 5 tRNA(His) + 2 tRNA(Leu) + 11 tRNA(Lys) + 3 tRNA(Met) + 4 tRNA(Phe) + 2 tRNA(Pro) + 10 tRNA(Ser) + 8 tRNA(Thr) + tRNA(Trp) + 3 tRNA(Tyr) + 2 tRNA(Val) + YLR185W_peptide | cytoplasm | - | - | -
r_YLR186W_peptide_translation | 1014 H2O + 507 ATP + 507 GTP + 16 Ala-tRNA(Ala) + 13 Arg-tRNA(Arg) + 9 Asn-tRNA(Asn) + 20 Asp-tRNA(Asp) + 6 Cys-tRNA(Cys) + 8 Gln-tRNA(Gln) + 11 Glu-tRNA(Glu) + 14 Gly-tRNA(Gly) + 6 His-tRNA(His) + 17 Ile-tRNA(Ile) + 28 Leu-tRNA(Leu) + 22 Lys-tRNA(Lys) + 7 Met-tRNA(Met) + 6 Phe-tRNA(Phe) + 13 Pro-tRNA(Pro) + 19 Ser-tRNA(Ser) + 11 Thr-tRNA(Thr) + Trp-tRNA(Trp) + 5 Tyr-tRNA(Tyr) + 21 Val-tRNA(Val) → 1014 H+ + 1014 phosphate + 507 ADP + 507 GDP + 16 tRNA(Ala) + 13 tRNA(Arg) + 9 tRNA(Asn) + 20 tRNA(Asp) + 6 tRNA(Cys) + 8 tRNA(Gln) + 11 tRNA(Glu) + 14 tRNA(Gly) + 6 tRNA(His) + 17 tRNA(Ile) + 28 tRNA(Leu) + 22 tRNA(Lys) + 7 tRNA(Met) + 6 tRNA(Phe) + 13 tRNA(Pro) + 19 tRNA(Ser) + 11 tRNA(Thr) + tRNA(Trp) + 5 tRNA(Tyr) + 21 tRNA(Val) + YLR186W_peptide | cytoplasm | - | - | -
r_YLR197W_peptide_translation | 2022 H2O + 1011 ATP + 1011 GTP + 44 Ala-tRNA(Ala) + 18 Arg-tRNA(Arg) + 25 Asn-tRNA(Asn) + 33 Asp-tRNA(Asp) + 4 Cys-tRNA(Cys) + 19 Gln-tRNA(Gln) + 46 Glu-tRNA(Glu) + 25 Gly-tRNA(Gly) + 8 His-tRNA(His) + 29 Ile-tRNA(Ile) + 53 Leu-tRNA(Leu) + 71 Lys-tRNA(Lys) + 8 Met-tRNA(Met) + 18 Phe-tRNA(Phe) + 13 Pro-tRNA(Pro) + 37 Ser-tRNA(Ser) + 14 Thr-tRNA(Thr) + 2 Trp-tRNA(Trp) + 15 Tyr-tRNA(Tyr) + 23 Val-tRNA(Val) → 2022 H+ + 2022 phosphate + 1011 ADP + 1011 GDP + 44 tRNA(Ala) + 18 tRNA(Arg) + 25 tRNA(Asn) + 33 tRNA(Asp) + 4 tRNA(Cys) + 19 tRNA(Gln) + 46 tRNA(Glu) + 25 tRNA(Gly) + 8 tRNA(His) + 29 tRNA(Ile) + 53 tRNA(Leu) + 71 tRNA(Lys) + 8 tRNA(Met) + 18 tRNA(Phe) + 13 tRNA(Pro) + 37 tRNA(Ser) + 14 tRNA(Thr) + 2 tRNA(Trp) + 15 tRNA(Tyr) + 23 tRNA(Val) + YLR197W_peptide | cytoplasm | - | - | -
r_YLR221C_peptide_translation | 886 H2O + 443 ATP + 443 GTP + 13 Ala-tRNA(Ala) + 9 Arg-tRNA(Arg) + 17 Asn-tRNA(Asn) + 19 Asp-tRNA(Asp) + 4 Gln-tRNA(Gln) + 29 Glu-tRNA(Glu) + 11 Gly-tRNA(Gly) + 2 His-tRNA(His) + 16 Ile-tRNA(Ile) + 18 Leu-tRNA(Leu) + 25 Lys-tRNA(Lys) + 5 Met-tRNA(Met) + 6 Phe-tRNA(Phe) + 5 Pro-tRNA(Pro) + 24 Ser-tRNA(Ser) + 6 Thr-tRNA(Thr) + 3 Tyr-tRNA(Tyr) + 9 Val-tRNA(Val) → 886 H+ + 886 phosphate + 443 ADP + 443 GDP + 13 tRNA(Ala) + 9 tRNA(Arg) + 17 tRNA(Asn) + 19 tRNA(Asp) + 4 tRNA(Gln) + 29 tRNA(Glu) + 11 tRNA(Gly) + 2 tRNA(His) + 16 tRNA(Ile) + 18 tRNA(Leu) + 25 tRNA(Lys) + 5 tRNA(Met) + 6 tRNA(Phe) + 5 tRNA(Pro) + 24 tRNA(Ser) + 6 tRNA(Thr) + 3 tRNA(Tyr) + 9 tRNA(Val) + YLR221C_peptide | cytoplasm | - | - | -
r_YLR222C_peptide_translation | 3274 H2O + 1637 ATP + 1637 GTP + 49 Ala-tRNA(Ala) + 24 Arg-tRNA(Arg) + 44 Asn-tRNA(Asn) + 60 Asp-tRNA(Asp) + 13 Cys-tRNA(Cys) + 31 Gln-tRNA(Gln) + 49 Glu-tRNA(Glu) + 49 Gly-tRNA(Gly) + 19 His-tRNA(His) + 72 Ile-tRNA(Ile) + 90 Leu-tRNA(Leu) + 58 Lys-tRNA(Lys) + 18 Met-tRNA(Met) + 21 Phe-tRNA(Phe) + 24 Pro-tRNA(Pro) + 66 Ser-tRNA(Ser) + 51 Thr-tRNA(Thr) + 14 Trp-tRNA(Trp) + 21 Tyr-tRNA(Tyr) + 45 Val-tRNA(Val) → 3274 H+ + 3274 phosphate + 1637 ADP + 1637 GDP + 49 tRNA(Ala) + 24 tRNA(Arg) + 44 tRNA(Asn) + 60 tRNA(Asp) + 13 tRNA(Cys) + 31 tRNA(Gln) + 49 tRNA(Glu) + 49 tRNA(Gly) + 19 tRNA(His) + 72 tRNA(Ile) + 90 tRNA(Leu) + 58 tRNA(Lys) + 18 tRNA(Met) + 21 tRNA(Phe) + 24 tRNA(Pro) + 66 tRNA(Ser) + 51 tRNA(Thr) + 14 tRNA(Trp) + 21 tRNA(Tyr) + 45 tRNA(Val) + YLR222C_peptide | cytoplasm | - | - | -
r_YLR264W_peptide_translation | 274 H2O + 137 ATP + 137 GTP + 2 Ala-tRNA(Ala) + 10 Arg-tRNA(Arg) + 2 Asn-tRNA(Asn) + 3 Asp-tRNA(Asp) + Gln-tRNA(Gln) + 6 Glu-tRNA(Glu) + 5 Gly-tRNA(Gly) + 3 Ile-tRNA(Ile) + 6 Leu-tRNA(Leu) + 4 Lys-tRNA(Lys) + 3 Met-tRNA(Met) + Phe-tRNA(Phe) + 2 Pro-tRNA(Pro) + 4 Ser-tRNA(Ser) + 6 Thr-tRNA(Thr) + 10 Val-tRNA(Val) → 274 H+ + 274 phosphate + 137 ADP + 137 GDP + 2 tRNA(Ala) + 10 tRNA(Arg) + 2 tRNA(Asn) + 3 tRNA(Asp) + tRNA(Gln) + 6 tRNA(Glu) + 5 tRNA(Gly) + 3 tRNA(Ile) + 6 tRNA(Leu) + 4 tRNA(Lys) + 3 tRNA(Met) + tRNA(Phe) + 2 tRNA(Pro) + 4 tRNA(Ser) + 6 tRNA(Thr) + 10 tRNA(Val) + YLR264W_peptide | cytoplasm | - | - | -
r_YLR276C_peptide_translation | 2382 H2O + 1191 ATP + 1191 GTP + 27 Ala-tRNA(Ala) + 26 Arg-tRNA(Arg) + 31 Asn-tRNA(Asn) + 34 Asp-tRNA(Asp) + 5 Cys-tRNA(Cys) + 32 Gln-tRNA(Gln) + 45 Glu-tRNA(Glu) + 29 Gly-tRNA(Gly) + 13 His-tRNA(His) + 38 Ile-tRNA(Ile) + 69 Leu-tRNA(Leu) + 70 Lys-tRNA(Lys) + 8 Met-tRNA(Met) + 25 Phe-tRNA(Phe) + 22 Pro-tRNA(Pro) + 33 Ser-tRNA(Ser) + 28 Thr-tRNA(Thr) + 20 Tyr-tRNA(Tyr) + 40 Val-tRNA(Val) → 2382 H+ + 2382 phosphate + 1191 ADP + 1191 GDP + 27 tRNA(Ala) + 26 tRNA(Arg) + 31 tRNA(Asn) + 34 tRNA(Asp) + 5 tRNA(Cys) + 32 tRNA(Gln) + 45 tRNA(Glu) + 29 tRNA(Gly) + 13 tRNA(His) + 38 tRNA(Ile) + 69 tRNA(Leu) + 70 tRNA(Lys) + 8 tRNA(Met) + 25 tRNA(Phe) + 22 tRNA(Pro) + 33 tRNA(Ser) + 28 tRNA(Thr) + 20 tRNA(Tyr) + 40 tRNA(Val) + YLR276C_peptide | cytoplasm | - | - | -
r_YLR287C_A_peptide_translation | 258 H2O + 129 ATP + 129 GTP + 4 Ala-tRNA(Ala) + 7 Arg-tRNA(Arg) + 3 Asn-tRNA(Asn) + 2 Gln-tRNA(Gln) + 2 Glu-tRNA(Glu) + 5 Gly-tRNA(Gly) + His-tRNA(His) + 4 Leu-tRNA(Leu) + 11 Lys-tRNA(Lys) + 3 Met-tRNA(Met) + Phe-tRNA(Phe) + 5 Pro-tRNA(Pro) + 3 Ser-tRNA(Ser) + 4 Thr-tRNA(Thr) + 2 Tyr-tRNA(Tyr) + 7 Val-tRNA(Val) → 258 H+ + 258 phosphate + 129 ADP + 129 GDP + 4 tRNA(Ala) + 7 tRNA(Arg) + 3 tRNA(Asn) + 2 tRNA(Gln) + 2 tRNA(Glu) + 5 tRNA(Gly) + tRNA(His) + 4 tRNA(Leu) + 11 tRNA(Lys) + 3 tRNA(Met) + tRNA(Phe) + 5 tRNA(Pro) + 3 tRNA(Ser) + 4 tRNA(Thr) + 2 tRNA(Tyr) + 7 tRNA(Val) + YLR287C_A_peptide | cytoplasm | - | - | -
r_YLR325C_peptide_translation | 318 H2O + 159 ATP + 159 GTP + 6 Ala-tRNA(Ala) + 6 Arg-tRNA(Arg) + 4 Asn-tRNA(Asn) + 3 Asp-tRNA(Asp) + 3 Gln-tRNA(Gln) + 2 Glu-tRNA(Glu) + 3 Gly-tRNA(Gly) + 5 Ile-tRNA(Ile) + 9 Leu-tRNA(Leu) + 13 Lys-tRNA(Lys) + 2 Met-tRNA(Met) + 3 Phe-tRNA(Phe) + 3 Pro-tRNA(Pro) + 4 Ser-tRNA(Ser) + 7 Thr-tRNA(Thr) + Tyr-tRNA(Tyr) + 5 Val-tRNA(Val) → 318 H+ + 318 phosphate + 159 ADP + 159 GDP + 6 tRNA(Ala) + 6 tRNA(Arg) + 4 tRNA(Asn) + 3 tRNA(Asp) + 3 tRNA(Gln) + 2 tRNA(Glu) + 3 tRNA(Gly) + 5 tRNA(Ile) + 9 tRNA(Leu) + 13 tRNA(Lys) + 2 tRNA(Met) + 3 tRNA(Phe) + 3 tRNA(Pro) + 4 tRNA(Ser) + 7 tRNA(Thr) + tRNA(Tyr) + 5 tRNA(Val) + YLR325C_peptide | cytoplasm | - | - | -
r_YLR333C_peptide_translation | 438 H2O + 219 ATP + 219 GTP + 15 Ala-tRNA(Ala) + 7 Arg-tRNA(Arg) + 4 Asp-tRNA(Asp) + 5 Gln-tRNA(Gln) + 5 Glu-tRNA(Glu) + 5 Gly-tRNA(Gly) + 3 His-tRNA(His) + 8 Ile-tRNA(Ile) + 9 Leu-tRNA(Leu) + 18 Lys-tRNA(Lys) + 3 Met-tRNA(Met) + 4 Pro-tRNA(Pro) + 10 Ser-tRNA(Ser) + 2 Thr-tRNA(Thr) + Trp-tRNA(Trp) + 4 Tyr-tRNA(Tyr) + 6 Val-tRNA(Val) → 438 H+ + 438 phosphate + 219 ADP + 219 GDP + 15 tRNA(Ala) + 7 tRNA(Arg) + 4 tRNA(Asp) + 5 tRNA(Gln) + 5 tRNA(Glu) + 5 tRNA(Gly) + 3 tRNA(His) + 8 tRNA(Ile) + 9 tRNA(Leu) + 18 tRNA(Lys) + 3 tRNA(Met) + 4 tRNA(Pro) + 10 tRNA(Ser) + 2 tRNA(Thr) + tRNA(Trp) + 4 tRNA(Tyr) + 6 tRNA(Val) + YLR333C_peptide | cytoplasm | - | - | -
r_YLR336C_peptide_translation | 3602 H2O + 1801 ATP + 1801 GTP + 50 Ala-tRNA(Ala) + 49 Arg-tRNA(Arg) + 58 Asn-tRNA(Asn) + 77 Asp-tRNA(Asp) + 5 Cys-tRNA(Cys) + 24 Gln-tRNA(Gln) + 75 Glu-tRNA(Glu) + 42 Gly-tRNA(Gly) + 12 His-tRNA(His) + 66 Ile-tRNA(Ile) + 90 Leu-tRNA(Leu) + 90 Lys-tRNA(Lys) + 20 Met-tRNA(Met) + 37 Phe-tRNA(Phe) + 19 Pro-tRNA(Pro) + 95 Ser-tRNA(Ser) + 27 Thr-tRNA(Thr) + 9 Trp-tRNA(Trp) + 27 Tyr-tRNA(Tyr) + 28 Val-tRNA(Val) → 3602 H+ + 3602 phosphate + 1801 ADP + 1801 GDP + 50 tRNA(Ala) + 49 tRNA(Arg) + 58 tRNA(Asn) + 77 tRNA(Asp) + 5 tRNA(Cys) + 24 tRNA(Gln) + 75 tRNA(Glu) + 42 tRNA(Gly) + 12 tRNA(His) + 66 tRNA(Ile) + 90 tRNA(Leu) + 90 tRNA(Lys) + 20 tRNA(Met) + 37 tRNA(Phe) + 19 tRNA(Pro) + 95 tRNA(Ser) + 27 tRNA(Thr) + 9 tRNA(Trp) + 27 tRNA(Tyr) + 28 tRNA(Val) + YLR336C_peptide | cytoplasm | - | - | -
r_YLR340W_peptide_translation | 1254 H2O + 627 ATP + 627 GTP + 36 Ala-tRNA(Ala) + 13 Arg-tRNA(Arg) + 14 Asn-tRNA(Asn) + 17 Asp-tRNA(Asp) + 6 Gln-tRNA(Gln) + 27 Glu-tRNA(Glu) + 22 Gly-tRNA(Gly) + 4 His-tRNA(His) + 18 Ile-tRNA(Ile) + 25 Leu-tRNA(Leu) + 15 Lys-tRNA(Lys) + 7 Met-tRNA(Met) + 15 Phe-tRNA(Phe) + 15 Pro-tRNA(Pro) + 22 Ser-tRNA(Ser) + 14 Thr-tRNA(Thr) + Trp-tRNA(Trp) + 9 Tyr-tRNA(Tyr) + 33 Val-tRNA(Val) → 1254 H+ + 1254 phosphate + 627 ADP + 627 GDP + 36 tRNA(Ala) + 13 tRNA(Arg) + 14 tRNA(Asn) + 17 tRNA(Asp) + 6 tRNA(Gln) + 27 tRNA(Glu) + 22 tRNA(Gly) + 4 tRNA(His) + 18 tRNA(Ile) + 25 tRNA(Leu) + 15 tRNA(Lys) + 7 tRNA(Met) + 15 tRNA(Phe) + 15 tRNA(Pro) + 22 tRNA(Ser) + 14 tRNA(Thr) + tRNA(Trp) + 9 tRNA(Tyr) + 33 tRNA(Val) + YLR340W_peptide | cytoplasm | - | - | -
r_YLR344W_peptide_translation | 514 H2O + 257 ATP + 257 GTP + 10 Ala-tRNA(Ala) + 12 Arg-tRNA(Arg) + 2 Asn-tRNA(Asn) + 7 Asp-tRNA(Asp) + 6 Gln-tRNA(Gln) + 5 Glu-tRNA(Glu) + 7 Gly-tRNA(Gly) + 2 His-tRNA(His) + 6 Ile-tRNA(Ile) + 14 Leu-tRNA(Leu) + 18 Lys-tRNA(Lys) + 2 Met-tRNA(Met) + 2 Phe-tRNA(Phe) + 5 Pro-tRNA(Pro) + 12 Ser-tRNA(Ser) + 3 Thr-tRNA(Thr) + 3 Tyr-tRNA(Tyr) + 12 Val-tRNA(Val) → 514 H+ + 514 phosphate + 257 ADP + 257 GDP + 10 tRNA(Ala) + 12 tRNA(Arg) + 2 tRNA(Asn) + 7 tRNA(Asp) + 6 tRNA(Gln) + 5 tRNA(Glu) + 7 tRNA(Gly) + 2 tRNA(His) + 6 tRNA(Ile) + 14 tRNA(Leu) + 18 tRNA(Lys) + 2 tRNA(Met) + 2 tRNA(Phe) + 5 tRNA(Pro) + 12 tRNA(Ser) + 3 tRNA(Thr) + 3 tRNA(Tyr) + 12 tRNA(Val) + YLR344W_peptide | cytoplasm | - | - | -
r_YLR367W_peptide_translation | 526 H2O + 263 ATP + 263 GTP + 8 Ala-tRNA(Ala) + 9 Arg-tRNA(Arg) + 7 Asn-tRNA(Asn) + 5 Asp-tRNA(Asp) + Cys-tRNA(Cys) + 5 Gln-tRNA(Gln) + 6 Glu-tRNA(Glu) + 11 Gly-tRNA(Gly) + 4 His-tRNA(His) + 12 Ile-tRNA(Ile) + 11 Leu-tRNA(Leu) + 11 Lys-tRNA(Lys) + 4 Met-tRNA(Met) + 5 Phe-tRNA(Phe) + 3 Pro-tRNA(Pro) + 8 Ser-tRNA(Ser) + 5 Thr-tRNA(Thr) + Trp-tRNA(Trp) + 4 Tyr-tRNA(Tyr) + 11 Val-tRNA(Val) → 526 H+ + 526 phosphate + 263 ADP + 263 GDP + 8 tRNA(Ala) + 9 tRNA(Arg) + 7 tRNA(Asn) + 5 tRNA(Asp) + tRNA(Cys) + 5 tRNA(Gln) + 6 tRNA(Glu) + 11 tRNA(Gly) + 4 tRNA(His) + 12 tRNA(Ile) + 11 tRNA(Leu) + 11 tRNA(Lys) + 4 tRNA(Met) + 5 tRNA(Phe) + 3 tRNA(Pro) + 8 tRNA(Ser) + 5 tRNA(Thr) + tRNA(Trp) + 4 tRNA(Tyr) + 11 tRNA(Val) + YLR367W_peptide | cytoplasm | - | - | -
r_YLR387C_peptide_translation | 1734 H2O + 867 ATP + 867 GTP + 19 Ala-tRNA(Ala) + 28 Arg-tRNA(Arg) + 30 Asn-tRNA(Asn) + 25 Asp-tRNA(Asp) + 9 Cys-tRNA(Cys) + 22 Gln-tRNA(Gln) + 37 Glu-tRNA(Glu) + 21 Gly-tRNA(Gly) + 11 His-tRNA(His) + 26 Ile-tRNA(Ile) + 32 Leu-tRNA(Leu) + 35 Lys-tRNA(Lys) + 10 Met-tRNA(Met) + 15 Phe-tRNA(Phe) + 15 Pro-tRNA(Pro) + 35 Ser-tRNA(Ser) + 27 Thr-tRNA(Thr) + Trp-tRNA(Trp) + 17 Tyr-tRNA(Tyr) + 18 Val-tRNA(Val) → 1734 H+ + 1734 phosphate + 867 ADP + 867 GDP + 19 tRNA(Ala) + 28 tRNA(Arg) + 30 tRNA(Asn) + 25 tRNA(Asp) + 9 tRNA(Cys) + 22 tRNA(Gln) + 37 tRNA(Glu) + 21 tRNA(Gly) + 11 tRNA(His) + 26 tRNA(Ile) + 32 tRNA(Leu) + 35 tRNA(Lys) + 10 tRNA(Met) + 15 tRNA(Phe) + 15 tRNA(Pro) + 35 tRNA(Ser) + 27 tRNA(Thr) + tRNA(Trp) + 17 tRNA(Tyr) + 18 tRNA(Val) + YLR387C_peptide | cytoplasm | - | - | -
r_YLR388W_peptide_translation | 230 H2O + 115 ATP + 115 GTP + 2 Ala-tRNA(Ala) + 8 Arg-tRNA(Arg) + 4 Asn-tRNA(Asn) + Asp-tRNA(Asp) + 4 Cys-tRNA(Cys) + 2 Gln-tRNA(Gln) + 2 Glu-tRNA(Glu) + 5 Gly-tRNA(Gly) + 3 His-tRNA(His) + 3 Ile-tRNA(Ile) + 2 Leu-tRNA(Leu) + 4 Lys-tRNA(Lys) + 2 Met-tRNA(Met) + 4 Phe-tRNA(Phe) + Pro-tRNA(Pro) + 4 Ser-tRNA(Ser) + Thr-tRNA(Thr) + Trp-tRNA(Trp) + 2 Tyr-tRNA(Tyr) + 2 Val-tRNA(Val) → 230 H+ + 230 phosphate + 115 ADP + 115 GDP + 2 tRNA(Ala) + 8 tRNA(Arg) + 4 tRNA(Asn) + tRNA(Asp) + 4 tRNA(Cys) + 2 tRNA(Gln) + 2 tRNA(Glu) + 5 tRNA(Gly) + 3 tRNA(His) + 3 tRNA(Ile) + 2 tRNA(Leu) + 4 tRNA(Lys) + 2 tRNA(Met) + 4 tRNA(Phe) + tRNA(Pro) + 4 tRNA(Ser) + tRNA(Thr) + tRNA(Trp) + 2 tRNA(Tyr) + 2 tRNA(Val) + YLR388W_peptide | cytoplasm | - | - | -
r_YLR397C_peptide_translation | 3126 H2O + 1563 ATP + 1563 GTP + 66 Ala-tRNA(Ala) + 38 Arg-tRNA(Arg) + 28 Asn-tRNA(Asn) + 49 Asp-tRNA(Asp) + 7 Cys-tRNA(Cys) + 15 Gln-tRNA(Gln) + 57 Glu-tRNA(Glu) + 57 Gly-tRNA(Gly) + 14 His-tRNA(His) + 57 Ile-tRNA(Ile) + 73 Leu-tRNA(Leu) + 51 Lys-tRNA(Lys) + 19 Met-tRNA(Met) + 27 Phe-tRNA(Phe) + 42 Pro-tRNA(Pro) + 69 Ser-tRNA(Ser) + 41 Thr-tRNA(Thr) + Trp-tRNA(Trp) + 18 Tyr-tRNA(Tyr) + 52 Val-tRNA(Val) → 3126 H+ + 3126 phosphate + 1563 ADP + 1563 GDP + 66 tRNA(Ala) + 38 tRNA(Arg) + 28 tRNA(Asn) + 49 tRNA(Asp) + 7 tRNA(Cys) + 15 tRNA(Gln) + 57 tRNA(Glu) + 57 tRNA(Gly) + 14 tRNA(His) + 57 tRNA(Ile) + 73 tRNA(Leu) + 51 tRNA(Lys) + 19 tRNA(Met) + 27 tRNA(Phe) + 42 tRNA(Pro) + 69 tRNA(Ser) + 41 tRNA(Thr) + tRNA(Trp) + 18 tRNA(Tyr) + 52 tRNA(Val) + YLR397C_peptide | cytoplasm | - | - | -
r_YLR406C_peptide_translation | 458 H2O + 229 ATP + 229 GTP + 10 Ala-tRNA(Ala) + 11 Arg-tRNA(Arg) + 4 Asn-tRNA(Asn) + 4 Asp-tRNA(Asp) + 2 Gln-tRNA(Gln) + 11 Glu-tRNA(Glu) + 6 Gly-tRNA(Gly) + 3 His-tRNA(His) + 4 Ile-tRNA(Ile) + 11 Leu-tRNA(Leu) + 13 Lys-tRNA(Lys) + 3 Met-tRNA(Met) + 3 Phe-tRNA(Phe) + 4 Pro-tRNA(Pro) + 4 Ser-tRNA(Ser) + 4 Thr-tRNA(Thr) + Trp-tRNA(Trp) + 3 Tyr-tRNA(Tyr) + 13 Val-tRNA(Val) → 458 H+ + 458 phosphate + 229 ADP + 229 GDP + 10 tRNA(Ala) + 11 tRNA(Arg) + 4 tRNA(Asn) + 4 tRNA(Asp) + 2 tRNA(Gln) + 11 tRNA(Glu) + 6 tRNA(Gly) + 3 tRNA(His) + 4 tRNA(Ile) + 11 tRNA(Leu) + 13 tRNA(Lys) + 3 tRNA(Met) + 3 tRNA(Phe) + 4 tRNA(Pro) + 4 tRNA(Ser) + 4 tRNA(Thr) + tRNA(Trp) + 3 tRNA(Tyr) + 13 tRNA(Val) + YLR406C_peptide | cytoplasm | - | - | -
r_YLR409C_peptide_translation | 3762 H2O + 1881 ATP + 1881 GTP + 53 Ala-tRNA(Ala) + 50 Arg-tRNA(Arg) + 43 Asn-tRNA(Asn) + 61 Asp-tRNA(Asp) + 8 Cys-tRNA(Cys) + 31 Gln-tRNA(Gln) + 51 Glu-tRNA(Glu) + 67 Gly-tRNA(Gly) + 24 His-tRNA(His) + 64 Ile-tRNA(Ile) + 82 Leu-tRNA(Leu) + 63 Lys-tRNA(Lys) + 18 Met-tRNA(Met) + 50 Phe-tRNA(Phe) + 28 Pro-tRNA(Pro) + 90 Ser-tRNA(Ser) + 63 Thr-tRNA(Thr) + 10 Trp-tRNA(Trp) + 23 Tyr-tRNA(Tyr) + 61 Val-tRNA(Val) → 3762 H+ + 3762 phosphate + 1881 ADP + 1881 GDP + 53 tRNA(Ala) + 50 tRNA(Arg) + 43 tRNA(Asn) + 61 tRNA(Asp) + 8 tRNA(Cys) + 31 tRNA(Gln) + 51 tRNA(Glu) + 67 tRNA(Gly) + 24 tRNA(His) + 64 tRNA(Ile) + 82 tRNA(Leu) + 63 tRNA(Lys) + 18 tRNA(Met) + 50 tRNA(Phe) + 28 tRNA(Pro) + 90 tRNA(Ser) + 63 tRNA(Thr) + 10 tRNA(Trp) + 23 tRNA(Tyr) + 61 tRNA(Val) + YLR409C_peptide | cytoplasm | - | - | -
r_YLR421C_peptide_translation | 630 H2O + 315 ATP + 315 GTP + 4 Ala-tRNA(Ala) + 6 Arg-tRNA(Arg) + 10 Asn-tRNA(Asn) + 9 Asp-tRNA(Asp) + 2 Cys-tRNA(Cys) + 5 Gln-tRNA(Gln) + 21 Glu-tRNA(Glu) + 8 Gly-tRNA(Gly) + 11 Ile-tRNA(Ile) + 11 Leu-tRNA(Leu) + 11 Lys-tRNA(Lys) + 6 Met-tRNA(Met) + 7 Phe-tRNA(Phe) + 9 Pro-tRNA(Pro) + 17 Ser-tRNA(Ser) + 4 Thr-tRNA(Thr) + 4 Trp-tRNA(Trp) + 3 Tyr-tRNA(Tyr) + 9 Val-tRNA(Val) → 630 H+ + 630 phosphate + 315 ADP + 315 GDP + 4 tRNA(Ala) + 6 tRNA(Arg) + 10 tRNA(Asn) + 9 tRNA(Asp) + 2 tRNA(Cys) + 5 tRNA(Gln) + 21 tRNA(Glu) + 8 tRNA(Gly) + 11 tRNA(Ile) + 11 tRNA(Leu) + 11 tRNA(Lys) + 6 tRNA(Met) + 7 tRNA(Phe) + 9 tRNA(Pro) + 17 tRNA(Ser) + 4 tRNA(Thr) + 4 tRNA(Trp) + 3 tRNA(Tyr) + 9 tRNA(Val) + YLR421C_peptide | cytoplasm | - | - | -
r_YLR430W_peptide_translation | 8930 H2O + 4465 ATP + 4465 GTP + 134 Ala-tRNA(Ala) + 110 Arg-tRNA(Arg) + 145 Asn-tRNA(Asn) + 133 Asp-tRNA(Asp) + 31 Cys-tRNA(Cys) + 84 Gln-tRNA(Gln) + 138 Glu-tRNA(Glu) + 87 Gly-tRNA(Gly) + 42 His-tRNA(His) + 146 Ile-tRNA(Ile) + 211 Leu-tRNA(Leu) + 188 Lys-tRNA(Lys) + 43 Met-tRNA(Met) + 102 Phe-tRNA(Phe) + 108 Pro-tRNA(Pro) + 210 Ser-tRNA(Ser) + 110 Thr-tRNA(Thr) + 19 Trp-tRNA(Trp) + 63 Tyr-tRNA(Tyr) + 128 Val-tRNA(Val) → 8930 H+ + 8930 phosphate + 4465 ADP + 4465 GDP + 134 tRNA(Ala) + 110 tRNA(Arg) + 145 tRNA(Asn) + 133 tRNA(Asp) + 31 tRNA(Cys) + 84 tRNA(Gln) + 138 tRNA(Glu) + 87 tRNA(Gly) + 42 tRNA(His) + 146 tRNA(Ile) + 211 tRNA(Leu) + 188 tRNA(Lys) + 43 tRNA(Met) + 102 tRNA(Phe) + 108 tRNA(Pro) + 210 tRNA(Ser) + 110 tRNA(Thr) + 19 tRNA(Trp) + 63 tRNA(Tyr) + 128 tRNA(Val) + YLR430W_peptide | cytoplasm | - | - | -
r_YLR441C_peptide_translation | 1026 H2O + 513 ATP + 513 GTP + 15 Ala-tRNA(Ala) + 15 Arg-tRNA(Arg) + 11 Asn-tRNA(Asn) + 13 Asp-tRNA(Asp) + Cys-tRNA(Cys) + 11 Gln-tRNA(Gln) + 16 Glu-tRNA(Glu) + 16 Gly-tRNA(Gly) + 6 His-tRNA(His) + 14 Ile-tRNA(Ile) + 22 Leu-tRNA(Leu) + 34 Lys-tRNA(Lys) + 5 Met-tRNA(Met) + 11 Phe-tRNA(Phe) + 5 Pro-tRNA(Pro) + 16 Ser-tRNA(Ser) + 17 Thr-tRNA(Thr) + 2 Trp-tRNA(Trp) + 2 Tyr-tRNA(Tyr) + 24 Val-tRNA(Val) → 1026 H+ + 1026 phosphate + 513 ADP + 513 GDP + 15 tRNA(Ala) + 15 tRNA(Arg) + 11 tRNA(Asn) + 13 tRNA(Asp) + tRNA(Cys) + 11 tRNA(Gln) + 16 tRNA(Glu) + 16 tRNA(Gly) + 6 tRNA(His) + 14 tRNA(Ile) + 22 tRNA(Leu) + 34 tRNA(Lys) + 5 tRNA(Met) + 11 tRNA(Phe) + 5 tRNA(Pro) + 16 tRNA(Ser) + 17 tRNA(Thr) + 2 tRNA(Trp) + 2 tRNA(Tyr) + 24 tRNA(Val) + YLR441C_peptide | cytoplasm | - | - | -
r_YLR448W_peptide_translation | 710 H2O + 355 ATP + 355 GTP + 14 Ala-tRNA(Ala) + 10 Arg-tRNA(Arg) + 7 Asn-tRNA(Asn) + 5 Asp-tRNA(Asp) + 7 Gln-tRNA(Gln) + 13 Glu-tRNA(Glu) + 7 Gly-tRNA(Gly) + 2 His-tRNA(His) + 4 Ile-tRNA(Ile) + 20 Leu-tRNA(Leu) + 26 Lys-tRNA(Lys) + 2 Met-tRNA(Met) + 7 Phe-tRNA(Phe) + 10 Pro-tRNA(Pro) + 7 Ser-tRNA(Ser) + 11 Thr-tRNA(Thr) + Trp-tRNA(Trp) + 5 Tyr-tRNA(Tyr) + 19 Val-tRNA(Val) → 710 H+ + 710 phosphate + 355 ADP + 355 GDP + 14 tRNA(Ala) + 10 tRNA(Arg) + 7 tRNA(Asn) + 5 tRNA(Asp) + 7 tRNA(Gln) + 13 tRNA(Glu) + 7 tRNA(Gly) + 2 tRNA(His) + 4 tRNA(Ile) + 20 tRNA(Leu) + 26 tRNA(Lys) + 2 tRNA(Met) + 7 tRNA(Phe) + 10 tRNA(Pro) + 7 tRNA(Ser) + 11 tRNA(Thr) + tRNA(Trp) + 5 tRNA(Tyr) + 19 tRNA(Val) + YLR448W_peptide | cytoplasm | - | - | -
r_YLR449W_peptide_translation | 1574 H2O + 787 ATP + 787 GTP + 19 Ala-tRNA(Ala) + 12 Arg-tRNA(Arg) + 15 Asn-tRNA(Asn) + 40 Asp-tRNA(Asp) + Cys-tRNA(Cys) + 10 Gln-tRNA(Gln) + 54 Glu-tRNA(Glu) + 26 Gly-tRNA(Gly) + 3 His-tRNA(His) + 19 Ile-tRNA(Ile) + 24 Leu-tRNA(Leu) + 47 Lys-tRNA(Lys) + 7 Met-tRNA(Met) + 9 Phe-tRNA(Phe) + 22 Pro-tRNA(Pro) + 30 Ser-tRNA(Ser) + 18 Thr-tRNA(Thr) + Trp-tRNA(Trp) + 12 Tyr-tRNA(Tyr) + 24 Val-tRNA(Val) → 1574 H+ + 1574 phosphate + 787 ADP + 787 GDP + 19 tRNA(Ala) + 12 tRNA(Arg) + 15 tRNA(Asn) + 40 tRNA(Asp) + tRNA(Cys) + 10 tRNA(Gln) + 54 tRNA(Glu) + 26 tRNA(Gly) + 3 tRNA(His) + 19 tRNA(Ile) + 24 tRNA(Leu) + 47 tRNA(Lys) + 7 tRNA(Met) + 9 tRNA(Phe) + 22 tRNA(Pro) + 30 tRNA(Ser) + 18 tRNA(Thr) + tRNA(Trp) + 12 tRNA(Tyr) + 24 tRNA(Val) + YLR449W_peptide | cytoplasm | - | - | -
r_YML024W_peptide_translation | 550 H2O + 275 ATP + 275 GTP + 6 Ala-tRNA(Ala) + 17 Arg-tRNA(Arg) + 6 Asn-tRNA(Asn) + 7 Asp-tRNA(Asp) + Cys-tRNA(Cys) + 7 Gln-tRNA(Gln) + 7 Glu-tRNA(Glu) + 6 Gly-tRNA(Gly) + His-tRNA(His) + 7 Ile-tRNA(Ile) + 15 Leu-tRNA(Leu) + 14 Lys-tRNA(Lys) + 3 Met-tRNA(Met) + 2 Phe-tRNA(Phe) + 4 Pro-tRNA(Pro) + 10 Ser-tRNA(Ser) + 8 Thr-tRNA(Thr) + 5 Tyr-tRNA(Tyr) + 11 Val-tRNA(Val) → 550 H+ + 550 phosphate + 275 ADP + 275 GDP + 6 tRNA(Ala) + 17 tRNA(Arg) + 6 tRNA(Asn) + 7 tRNA(Asp) + tRNA(Cys) + 7 tRNA(Gln) + 7 tRNA(Glu) + 6 tRNA(Gly) + tRNA(His) + 7 tRNA(Ile) + 15 tRNA(Leu) + 14 tRNA(Lys) + 3 tRNA(Met) + 2 tRNA(Phe) + 4 tRNA(Pro) + 10 tRNA(Ser) + 8 tRNA(Thr) + 5 tRNA(Tyr) + 11 tRNA(Val) + YML024W_peptide | cytoplasm | - | - | -
r_YML026C_peptide_translation | 590 H2O + 295 ATP + 295 GTP + 7 Ala-tRNA(Ala) + 16 Arg-tRNA(Arg) + 9 Asn-tRNA(Asn) + 8 Asp-tRNA(Asp) + Cys-tRNA(Cys) + 8 Gln-tRNA(Gln) + 7 Glu-tRNA(Glu) + 10 Gly-tRNA(Gly) + 7 His-tRNA(His) + 10 Ile-tRNA(Ile) + 15 Leu-tRNA(Leu) + 11 Lys-tRNA(Lys) + 3 Met-tRNA(Met) + 3 Phe-tRNA(Phe) + 2 Pro-tRNA(Pro) + 4 Ser-tRNA(Ser) + 10 Thr-tRNA(Thr) + 2 Trp-tRNA(Trp) + 4 Tyr-tRNA(Tyr) + 10 Val-tRNA(Val) → 590 H+ + 590 phosphate + 295 ADP + 295 GDP + 7 tRNA(Ala) + 16 tRNA(Arg) + 9 tRNA(Asn) + 8 tRNA(Asp) + tRNA(Cys) + 8 tRNA(Gln) + 7 tRNA(Glu) + 10 tRNA(Gly) + 7 tRNA(His) + 10 tRNA(Ile) + 15 tRNA(Leu) + 11 tRNA(Lys) + 3 tRNA(Met) + 3 tRNA(Phe) + 2 tRNA(Pro) + 4 tRNA(Ser) + 10 tRNA(Thr) + 2 tRNA(Trp) + 4 tRNA(Tyr) + 10 tRNA(Val) + YML026C_peptide | cytoplasm | - | - | -
r_YML063W_peptide_translation | 1026 H2O + 513 ATP + 513 GTP + 15 Ala-tRNA(Ala) + 16 Arg-tRNA(Arg) + 13 Asn-tRNA(Asn) + 13 Asp-tRNA(Asp) + Cys-tRNA(Cys) + 10 Gln-tRNA(Gln) + 16 Glu-tRNA(Glu) + 15 Gly-tRNA(Gly) + 6 His-tRNA(His) + 13 Ile-tRNA(Ile) + 23 Leu-tRNA(Leu) + 33 Lys-tRNA(Lys) + 5 Met-tRNA(Met) + 11 Phe-tRNA(Phe) + 5 Pro-tRNA(Pro) + 16 Ser-tRNA(Ser) + 16 Thr-tRNA(Thr) + 2 Trp-tRNA(Trp) + 2 Tyr-tRNA(Tyr) + 25 Val-tRNA(Val) → 1026 H+ + 1026 phosphate + 513 ADP + 513 GDP + 15 tRNA(Ala) + 16 tRNA(Arg) + 13 tRNA(Asn) + 13 tRNA(Asp) + tRNA(Cys) + 10 tRNA(Gln) + 16 tRNA(Glu) + 15 tRNA(Gly) + 6 tRNA(His) + 13 tRNA(Ile) + 23 tRNA(Leu) + 33 tRNA(Lys) + 5 tRNA(Met) + 11 tRNA(Phe) + 5 tRNA(Pro) + 16 tRNA(Ser) + 16 tRNA(Thr) + 2 tRNA(Trp) + 2 tRNA(Tyr) + 25 tRNA(Val) + YML063W_peptide | cytoplasm | - | - | -
r_YML073C_peptide_translation | 710 H2O + 355 ATP + 355 GTP + 16 Ala-tRNA(Ala) + 10 Arg-tRNA(Arg) + 8 Asn-tRNA(Asn) + 5 Asp-tRNA(Asp) + 6 Gln-tRNA(Gln) + 13 Glu-tRNA(Glu) + 7 Gly-tRNA(Gly) + 2 His-tRNA(His) + 6 Ile-tRNA(Ile) + 19 Leu-tRNA(Leu) + 27 Lys-tRNA(Lys) + 3 Met-tRNA(Met) + 7 Phe-tRNA(Phe) + 9 Pro-tRNA(Pro) + 9 Ser-tRNA(Ser) + 7 Thr-tRNA(Thr) + Trp-tRNA(Trp) + 5 Tyr-tRNA(Tyr) + 17 Val-tRNA(Val) → 710 H+ + 710 phosphate + 355 ADP + 355 GDP + 16 tRNA(Ala) + 10 tRNA(Arg) + 8 tRNA(Asn) + 5 tRNA(Asp) + 6 tRNA(Gln) + 13 tRNA(Glu) + 7 tRNA(Gly) + 2 tRNA(His) + 6 tRNA(Ile) + 19 tRNA(Leu) + 27 tRNA(Lys) + 3 tRNA(Met) + 7 tRNA(Phe) + 9 tRNA(Pro) + 9 tRNA(Ser) + 7 tRNA(Thr) + tRNA(Trp) + 5 tRNA(Tyr) + 17 tRNA(Val) + YML073C_peptide | cytoplasm | - | - | -
r_YML074C_peptide_translation | 1650 H2O + 825 ATP + 825 GTP + 18 Ala-tRNA(Ala) + 12 Arg-tRNA(Arg) + 10 Asn-tRNA(Asn) + 45 Asp-tRNA(Asp) + 12 Gln-tRNA(Gln) + 73 Glu-tRNA(Glu) + 28 Gly-tRNA(Gly) + 3 His-tRNA(His) + 24 Ile-tRNA(Ile) + 22 Leu-tRNA(Leu) + 48 Lys-tRNA(Lys) + 9 Met-tRNA(Met) + 11 Phe-tRNA(Phe) + 24 Pro-tRNA(Pro) + 22 Ser-tRNA(Ser) + 17 Thr-tRNA(Thr) + Trp-tRNA(Trp) + 10 Tyr-tRNA(Tyr) + 23 Val-tRNA(Val) → 1650 H+ + 1650 phosphate + 825 ADP + 825 GDP + 18 tRNA(Ala) + 12 tRNA(Arg) + 10 tRNA(Asn) + 45 tRNA(Asp) + 12 tRNA(Gln) + 73 tRNA(Glu) + 28 tRNA(Gly) + 3 tRNA(His) + 24 tRNA(Ile) + 22 tRNA(Leu) + 48 tRNA(Lys) + 9 tRNA(Met) + 11 tRNA(Phe) + 24 tRNA(Pro) + 22 tRNA(Ser) + 17 tRNA(Thr) + tRNA(Trp) + 10 tRNA(Tyr) + 23 tRNA(Val) + YML074C_peptide | cytoplasm | - | - | -
r_YML092C_peptide_translation | 1006 H2O + 503 ATP + 503 GTP + 18 Ala-tRNA(Ala) + 9 Arg-tRNA(Arg) + 6 Asn-tRNA(Asn) + 14 Asp-tRNA(Asp) + 6 Gln-tRNA(Gln) + 17 Glu-tRNA(Glu) + 23 Gly-tRNA(Gly) + 3 His-tRNA(His) + 15 Ile-tRNA(Ile) + 26 Leu-tRNA(Leu) + 18 Lys-tRNA(Lys) + 5 Met-tRNA(Met) + 9 Phe-tRNA(Phe) + 12 Pro-tRNA(Pro) + 23 Ser-tRNA(Ser) + 19 Thr-tRNA(Thr) + 2 Trp-tRNA(Trp) + 10 Tyr-tRNA(Tyr) + 16 Val-tRNA(Val) → 1006 H+ + 1006 phosphate + 503 ADP + 503 GDP + 18 tRNA(Ala) + 9 tRNA(Arg) + 6 tRNA(Asn) + 14 tRNA(Asp) + 6 tRNA(Gln) + 17 tRNA(Glu) + 23 tRNA(Gly) + 3 tRNA(His) + 15 tRNA(Ile) + 26 tRNA(Leu) + 18 tRNA(Lys) + 5 tRNA(Met) + 9 tRNA(Phe) + 12 tRNA(Pro) + 23 tRNA(Ser) + 19 tRNA(Thr) + 2 tRNA(Trp) + 10 tRNA(Tyr) + 16 tRNA(Val) + YML092C_peptide | cytoplasm | - | - | -
r_YML093W_peptide_translation | 3602 H2O + 1801 ATP + 1801 GTP + 53 Ala-tRNA(Ala) + 56 Arg-tRNA(Arg) + 63 Asn-tRNA(Asn) + 89 Asp-tRNA(Asp) + 40 Gln-tRNA(Gln) + 113 Glu-tRNA(Glu) + 38 Gly-tRNA(Gly) + 11 His-tRNA(His) + 38 Ile-tRNA(Ile) + 59 Leu-tRNA(Leu) + 99 Lys-tRNA(Lys) + 27 Met-tRNA(Met) + 18 Phe-tRNA(Phe) + 25 Pro-tRNA(Pro) + 74 Ser-tRNA(Ser) + 39 Thr-tRNA(Thr) + 7 Trp-tRNA(Trp) + 12 Tyr-tRNA(Tyr) + 39 Val-tRNA(Val) → 3602 H+ + 3602 phosphate + 1801 ADP + 1801 GDP + 53 tRNA(Ala) + 56 tRNA(Arg) + 63 tRNA(Asn) + 89 tRNA(Asp) + 40 tRNA(Gln) + 113 tRNA(Glu) + 38 tRNA(Gly) + 11 tRNA(His) + 38 tRNA(Ile) + 59 tRNA(Leu) + 99 tRNA(Lys) + 27 tRNA(Met) + 18 tRNA(Phe) + 25 tRNA(Pro) + 74 tRNA(Ser) + 39 tRNA(Thr) + 7 tRNA(Trp) + 12 tRNA(Tyr) + 39 tRNA(Val) + YML093W_peptide | cytoplasm | - | - | -
r_YMR049C_peptide_translation | 3234 H2O + 1617 ATP + 1617 GTP + 43 Ala-tRNA(Ala) + 38 Arg-tRNA(Arg) + 41 Asn-tRNA(Asn) + 72 Asp-tRNA(Asp) + 5 Cys-tRNA(Cys) + 19 Gln-tRNA(Gln) + 74 Glu-tRNA(Glu) + 41 Gly-tRNA(Gly) + 19 His-tRNA(His) + 53 Ile-tRNA(Ile) + 67 Leu-tRNA(Leu) + 69 Lys-tRNA(Lys) + 14 Met-tRNA(Met) + 19 Phe-tRNA(Phe) + 48 Pro-tRNA(Pro) + 64 Ser-tRNA(Ser) + 40 Thr-tRNA(Thr) + 14 Trp-tRNA(Trp) + 27 Tyr-tRNA(Tyr) + 41 Val-tRNA(Val) → 3234 H+ + 3234 phosphate + 1617 ADP + 1617 GDP + 43 tRNA(Ala) + 38 tRNA(Arg) + 41 tRNA(Asn) + 72 tRNA(Asp) + 5 tRNA(Cys) + 19 tRNA(Gln) + 74 tRNA(Glu) + 41 tRNA(Gly) + 19 tRNA(His) + 53 tRNA(Ile) + 67 tRNA(Leu) + 69 tRNA(Lys) + 14 tRNA(Met) + 19 tRNA(Phe) + 48 tRNA(Pro) + 64 tRNA(Ser) + 40 tRNA(Thr) + 14 tRNA(Trp) + 27 tRNA(Tyr) + 41 tRNA(Val) + YMR049C_peptide | cytoplasm | - | - | -
r_YMR093W_peptide_translation | 2058 H2O + 1029 ATP + 1029 GTP + 35 Ala-tRNA(Ala) + 33 Arg-tRNA(Arg) + 27 Asn-tRNA(Asn) + 27 Asp-tRNA(Asp) + 5 Cys-tRNA(Cys) + 24 Gln-tRNA(Gln) + 24 Glu-tRNA(Glu) + 24 Gly-tRNA(Gly) + 15 His-tRNA(His) + 24 Ile-tRNA(Ile) + 47 Leu-tRNA(Leu) + 31 Lys-tRNA(Lys) + 9 Met-tRNA(Met) + 20 Phe-tRNA(Phe) + 22 Pro-tRNA(Pro) + 52 Ser-tRNA(Ser) + 35 Thr-tRNA(Thr) + 7 Trp-tRNA(Trp) + 15 Tyr-tRNA(Tyr) + 38 Val-tRNA(Val) → 2058 H+ + 2058 phosphate + 1029 ADP + 1029 GDP + 35 tRNA(Ala) + 33 tRNA(Arg) + 27 tRNA(Asn) + 27 tRNA(Asp) + 5 tRNA(Cys) + 24 tRNA(Gln) + 24 tRNA(Glu) + 24 tRNA(Gly) + 15 tRNA(His) + 24 tRNA(Ile) + 47 tRNA(Leu) + 31 tRNA(Lys) + 9 tRNA(Met) + 20 tRNA(Phe) + 22 tRNA(Pro) + 52 tRNA(Ser) + 35 tRNA(Thr) + 7 tRNA(Trp) + 15 tRNA(Tyr) + 38 tRNA(Val) + YMR093W_peptide | cytoplasm | - | - | -
r_YMR116C_peptide_translation | 1282 H2O + 641 ATP + 641 GTP + 35 Ala-tRNA(Ala) + 10 Arg-tRNA(Arg) + 15 Asn-tRNA(Asn) + 25 Asp-tRNA(Asp) + 2 Cys-tRNA(Cys) + 12 Gln-tRNA(Gln) + 9 Glu-tRNA(Glu) + 22 Gly-tRNA(Gly) + 7 His-tRNA(His) + 16 Ile-tRNA(Ile) + 29 Leu-tRNA(Leu) + 19 Lys-tRNA(Lys) + 8 Met-tRNA(Met) + 10 Phe-tRNA(Phe) + 8 Pro-tRNA(Pro) + 28 Ser-tRNA(Ser) + 23 Thr-tRNA(Thr) + 11 Trp-tRNA(Trp) + 7 Tyr-tRNA(Tyr) + 24 Val-tRNA(Val) → 1282 H+ + 1282 phosphate + 641 ADP + 641 GDP + 35 tRNA(Ala) + 10 tRNA(Arg) + 15 tRNA(Asn) + 25 tRNA(Asp) + 2 tRNA(Cys) + 12 tRNA(Gln) + 9 tRNA(Glu) + 22 tRNA(Gly) + 7 tRNA(His) + 16 tRNA(Ile) + 29 tRNA(Leu) + 19 tRNA(Lys) + 8 tRNA(Met) + 10 tRNA(Phe) + 8 tRNA(Pro) + 28 tRNA(Ser) + 23 tRNA(Thr) + 11 tRNA(Trp) + 7 tRNA(Tyr) + 24 tRNA(Val) + YMR116C_peptide | cytoplasm | - | - | -
r_YMR121C_peptide_translation | 822 H2O + 411 ATP + 411 GTP + 15 Ala-tRNA(Ala) + 33 Arg-tRNA(Arg) + 13 Asn-tRNA(Asn) + 5 Asp-tRNA(Asp) + Cys-tRNA(Cys) + 9 Gln-tRNA(Gln) + 9 Glu-tRNA(Glu) + 13 Gly-tRNA(Gly) + 5 His-tRNA(His) + 6 Ile-tRNA(Ile) + 13 Leu-tRNA(Leu) + 22 Lys-tRNA(Lys) + 2 Met-tRNA(Met) + 4 Phe-tRNA(Phe) + 7 Pro-tRNA(Pro) + 6 Ser-tRNA(Ser) + 10 Thr-tRNA(Thr) + 5 Trp-tRNA(Trp) + 12 Tyr-tRNA(Tyr) + 15 Val-tRNA(Val) → 822 H+ + 822 phosphate + 411 ADP + 411 GDP + 15 tRNA(Ala) + 33 tRNA(Arg) + 13 tRNA(Asn) + 5 tRNA(Asp) + tRNA(Cys) + 9 tRNA(Gln) + 9 tRNA(Glu) + 13 tRNA(Gly) + 5 tRNA(His) + 6 tRNA(Ile) + 13 tRNA(Leu) + 22 tRNA(Lys) + 2 tRNA(Met) + 4 tRNA(Phe) + 7 tRNA(Pro) + 6 tRNA(Ser) + 10 tRNA(Thr) + 5 tRNA(Trp) + 12 tRNA(Tyr) + 15 tRNA(Val) + YMR121C_peptide | cytoplasm | - | - | -
r_YMR128W_peptide_translation | 5074 H2O + 2537 ATP + 2537 GTP + 58 Ala-tRNA(Ala) + 69 Arg-tRNA(Arg) + 60 Asn-tRNA(Asn) + 81 Asp-tRNA(Asp) + 10 Cys-tRNA(Cys) + 47 Gln-tRNA(Gln) + 128 Glu-tRNA(Glu) + 69 Gly-tRNA(Gly) + 25 His-tRNA(His) + 81 Ile-tRNA(Ile) + 98 Leu-tRNA(Leu) + 123 Lys-tRNA(Lys) + 34 Met-tRNA(Met) + 56 Phe-tRNA(Phe) + 64 Pro-tRNA(Pro) + 87 Ser-tRNA(Ser) + 66 Thr-tRNA(Thr) + 6 Trp-tRNA(Trp) + 35 Tyr-tRNA(Tyr) + 71 Val-tRNA(Val) → 5074 H+ + 5074 phosphate + 2537 ADP + 2537 GDP + 58 tRNA(Ala) + 69 tRNA(Arg) + 60 tRNA(Asn) + 81 tRNA(Asp) + 10 tRNA(Cys) + 47 tRNA(Gln) + 128 tRNA(Glu) + 69 tRNA(Gly) + 25 tRNA(His) + 81 tRNA(Ile) + 98 tRNA(Leu) + 123 tRNA(Lys) + 34 tRNA(Met) + 56 tRNA(Phe) + 64 tRNA(Pro) + 87 tRNA(Ser) + 66 tRNA(Thr) + 6 tRNA(Trp) + 35 tRNA(Tyr) + 71 tRNA(Val) + YMR128W_peptide | cytoplasm | - | - | -
r_YMR142C_peptide_translation | 802 H2O + 401 ATP + 401 GTP + 33 Ala-tRNA(Ala) + 26 Arg-tRNA(Arg) + 8 Asn-tRNA(Asn) + 7 Asp-tRNA(Asp) + 9 Gln-tRNA(Gln) + 14 Glu-tRNA(Glu) + 8 Gly-tRNA(Gly) + 4 His-tRNA(His) + 10 Ile-tRNA(Ile) + 11 Leu-tRNA(Leu) + 20 Lys-tRNA(Lys) + 2 Met-tRNA(Met) + 8 Phe-tRNA(Phe) + 9 Pro-tRNA(Pro) + 6 Ser-tRNA(Ser) + 7 Thr-tRNA(Thr) + Trp-tRNA(Trp) + 3 Tyr-tRNA(Tyr) + 14 Val-tRNA(Val) → 802 H+ + 802 phosphate + 401 ADP + 401 GDP + 33 tRNA(Ala) + 26 tRNA(Arg) + 8 tRNA(Asn) + 7 tRNA(Asp) + 9 tRNA(Gln) + 14 tRNA(Glu) + 8 tRNA(Gly) + 4 tRNA(His) + 10 tRNA(Ile) + 11 tRNA(Leu) + 20 tRNA(Lys) + 2 tRNA(Met) + 8 tRNA(Phe) + 9 tRNA(Pro) + 6 tRNA(Ser) + 7 tRNA(Thr) + tRNA(Trp) + 3 tRNA(Tyr) + 14 tRNA(Val) + YMR142C_peptide | cytoplasm | - | - | -